Phenylalanine metabolism in Escherichia coli 2867750
Subsystem of AGORA2 Escherichia coli 2867750, a genome-scale metabolic model of Escherichia coli 2867750, version 2.01. It holds 35 reactions and 40 genes.

1. 3-hydroxycinnamate hydroxylase (3HCINNMH), EC 1.14.13.-
   3-hydroxycinnamic acid + H+ + NADH + O2 -> 2,3-dihydroxicinnamic acid + H2O + NAD+  (cytosol)
   Genes: EC2867750_RS01815
   MetaNetX MNXR156

2. 2,3-dihydroxycinnamate 1,2-dioxygenase (DHCINDO), EC 1.13.11.16
   2,3-dihydroxicinnamic acid + O2 -> H+ + 2-hydroxy-6-ketononatrienedioate  (cytosol)
   Genes: EC2867750_RS01820
   MetaNetX MNXR1547

3. 2-hydroxy-6-ketononotrienedioate hydrolase (HKNTDH), EC 3.7.1.14
   H2O + 2-hydroxy-6-ketononatrienedioate -> Fumarate + H+ + 2-Oxopent-4-enoate  (cytosol)
   Genes: EC2867750_RS01825
   MetaNetX MNXR79300

4. 2-oxopent-4-enoate hydratase (OP4ENH), EC 4.2.1.80
   H2O + 2-Oxopent-4-enoate -> 4-Hydroxy-2-oxopentanoate  (cytosol)
   Genes: WP_000160724.1 or EC2867750_RS01830
   MetaNetX MNXR69594

5. 4-hydroxy-2-oxopentanoate aldolase (HOPNTAL), EC 4.1.3.39
   4-Hydroxy-2-oxopentanoate -> Acetaldehyde + Pyruvate  (cytosol)
   Genes: (EC2867750_RS01840 or WP_001013499.1) or (WP_001013499.1 or EC2867750_RS01840)
   MetaNetX MNXR2997

6. 3-(3-hydroxy-phenyl)propionate hydroxylase (3HPPPNH), EC 1.14.13.-
   3-(3-hydroxy-phenyl)propionate + H+ + NADH + O2 -> 3-(2,3-Dihydroxyphenyl)propanoate + H2O + NAD+  (cytosol)
   Genes: EC2867750_RS01815
   MetaNetX MNXR162

7. 2,3-dihydroxypheylpropionate 1,2-dioxygenase (HPPPNDO), EC 1.13.11.16
   3-(2,3-Dihydroxyphenyl)propanoate + O2 -> H+ + 2-Hydroxy-6-oxonona-2,4-diene-1,9-dioate  (cytosol)
   Genes: EC2867750_RS01820
   MetaNetX MNXR75896

8. 2-hydroxy-6-ketonona-2,4-dienedioic acid hydrolase (HKNDDH), EC 3.7.1.-
   H2O + 2-Hydroxy-6-oxonona-2,4-diene-1,9-dioate -> H+ + 2-Oxopent-4-enoate + Succinate  (cytosol)
   Genes: EC2867750_RS01825
   MetaNetX MNXR71753

9. Cinnamate dioxygenase (CINNDO), EC 1.14.12.19, 1.14.12.-
   trans-Cinnamate + H+ + NADH + O2 -> cis-3-(3-carboxyethenyl)-3,5-cyclohexadiene-1,2-diol + NAD+  (cytosol)
   Genes: EC2867750_RS14905 or EC2867750_RS14910
   MetaNetX MNXR1169

10. 2,3-dihydroxycinnamate dehydrogenase (DHCIND), EC 1.3.1.87
   cis-3-(3-carboxyethenyl)-3,5-cyclohexadiene-1,2-diol + NAD+ -> 2,3-dihydroxicinnamic acid + H+ + NADH  (cytosol)
   Genes: EC2867750_RS14920
   MetaNetX MNXR1546

11. 3-deoxy-D-arabino-heptulosonate 7-phosphate synthetase (DDPA), EC 4.1.2.15
   D-Erythrose 4-phosphate + H2O + Phosphoenolpyruvate -> 2-Dehydro-3-deoxy-D-arabino-heptonate 7-phosphate + phosphate  (cytosol)
   Genes: (EC2867750_RS15485 or EC2867750_RS10000 or EC2867750_RS03850) and unknown genes
   MetaNetX MNXR1486

12. 3-dehydroquinate synthase (DHQS), EC 4.2.3.4
   2-Dehydro-3-deoxy-D-arabino-heptonate 7-phosphate -> 3-Dehydroquinate + phosphate  (cytosol)
   Genes: EC2867750_RS19835 or WP_000439850.1
   MetaNetX MNXR1594

13. 3-dehydroquinate dehydratase, irreversible (DHQTi), EC 4.2.1.10
   3-Dehydroquinate -> 3-Dehydroshikimate + H2O  (cytosol)
   Genes: EC2867750_RS09935
   MetaNetX MNXR55233

14. shikimate dehydrogenase (SHK3Dr), EC 1.1.1.25
   3-Dehydroshikimate + H+ + NADPH <-> NADP+ + Shikimate  (cytosol)
   Genes: EC2867750_RS25810 or EC2867750_RS09930 or WP_000451211.1 or WP_001707117.1
   MetaNetX MNXR55917

15. shikimate:NAD+ 3-oxidoreductase (SHK3OR)
   NAD+ + Shikimate <-> 3-Dehydroshikimate + H+ + NADH  (cytosol)
   Genes: WP_001707117.1

16. shikimate kinase (SHKK), EC 2.7.1.71
   ATP + Shikimate -> ADP + H+ + Shikimate 5-phosphate  (cytosol)
   Genes: 1116031.3.3901_1.peg
   MetaNetX MNXR4842

17. 3-phosphoshikimate 1-carboxyvinyltransferase (PSCVT), EC 2.5.1.19
   Phosphoenolpyruvate + Shikimate 5-phosphate <-> 5-O-(1-Carboxyvinyl)-3-phosphoshikimate + phosphate  (cytosol)
   Genes: 1116031.3.958.peg
   MetaNetX MNXR4464

18. chorismate synthase (CHORS), EC 4.2.3.5
   5-O-(1-Carboxyvinyl)-3-phosphoshikimate -> chorismate + phosphate  (cytosol)
   Genes: 1116031.3.2690_9.peg
   MetaNetX MNXR1160

19. chorismate mutase (CHORM), EC 5.4.99.5
   chorismate -> Prephenate  (cytosol)
   Genes: 1116031.3.3044_10_13.peg or 1116031.3.3045_10_23.peg or 1116031.3.472_10.peg
   MetaNetX MNXR1159

20. L-arogenate aminotransferase (LAGAT)
   L-Arogenate + 2-Oxoglutarate <-> L-glutamate + Prephenate  (cytosol)
   Genes: WP_032271303.1 or EC2867750_RS18285

21. 3,4-Dihydroxy-L-phenylalanine:2-oxoglutarate aminotransferase (DHPHEOGAT)
   2 L-dopa + 2 2-Oxoglutarate <-> 2 3-(4-hydroxyphenyl)pyruvate + 2 L-glutamate + O2  (cytosol)
   Genes: WP_000057127.1

22. Phenylalanine Transaminase (PHETA1), EC 2.6.1.1, 2.6.1.42, 2.6.1.5, 2.6.1.57, 2.6.1.58, 2.6.1.9
   2-Oxoglutarate + L-phenylalanine <-> L-glutamate + keto-phenylpyruvate  (cytosol)
   Genes: 1116031.3.2365_20.peg or 1116031.3.4606_16.peg or 1116031.3.4936_21.peg or 1116031.3.986_21.peg
   Rhea 25155; KEGG R00694; MetaNetX MNXR102631

23. Phenylpyruvate:Oxygen Oxidoreductase (Hydroxylating, Decarboxylating) (PPOR), EC 1.13.11.27
   O2 + keto-phenylpyruvate -> 2-Hydroxyphenylacetate + CO2  (cytosol)
   Genes: EC2867750_RS24375 or EC2867750_RS24375
   Rhea 31110; KEGG R01372; MetaNetX MNXR103126

24. L-arogenate:2-oxoglutarate aminotransferase (LARGNAT), EC 2.6.1.57
   L-Arogenate + Oxaloacetate <-> L-aspartate + Prephenate  (cytosol)
   Genes: 1116031.3.2365_20.peg or 1116031.3.4606_16.peg or 1116031.3.4936_21.peg or 1116031.3.986_21.peg
   MetaNetX MNXR8691

25. prephenate dehydratase (PPNDH), EC 4.2.1.51
   H+ + Prephenate -> CO2 + H2O + keto-phenylpyruvate  (cytosol)
   Genes: 1116031.3.3044_10_13.peg
   MetaNetX MNXR4404

26. L-quinate:NADP+ 3-oxidoreductase (QUI3OR)
   NADP+ + Quinate <-> 3-Dehydroquinate + H+ + NADPH  (cytosol)
   Genes: WP_001707117.1

27. Quinate:NAD+ 5-oxidoreductase (QUI5OR)
   NAD+ + Quinate <-> 3-Dehydroquinate + H+ + NADH  (cytosol)
   Genes: WP_001707117.1

28. Melilotate 3-monooxygenase (MELTOX), EC 1.14.13.4
   H+ + Melilotate + NADH + O2 -> 3-(2,3-Dihydroxyphenyl)propanoate + H2O + NAD+  (cytosol)
   Genes: EC2867750_RS01815
   MetaNetX MNXR7422

29. L-Phenylalanine Carboxy-Lyase (PHYCBOXL), EC 4.1.1.28, 4.1.1.53
   H+ + L-phenylalanine -> CO2 + 2-phenylethanamine  (cytosol)
   Genes: EC2867750_RS22975 or WP_001005579.1
   Rhea 19720; KEGG R00699; MetaNetX MNXR102650

30. Phenylpropanoate Dioxygenase (PPPNDO), EC 1.14.12.19
   H+ + NADH + O2 + Phenylpropanoate -> cis-3-(3-carboxyethyl)-3,5-cyclohexadiene-1,2-diol + NAD+  (cytosol)
   Genes: EC2867750_RS14905 or EC2867750_RS14910 or (EC2867750_RS14915 and EC2867750_RS14925)
   MetaNetX MNXR4410

31. 2,3-dihydroxyphenylpropionate dehydrogenase (DHPPD), EC 1.3.1.87
   cis-3-(3-carboxyethyl)-3,5-cyclohexadiene-1,2-diol + NAD+ -> 3-(2,3-Dihydroxyphenyl)propanoate + H+ + NADH  (cytosol)
   Genes: EC2867750_RS14920
   MetaNetX MNXR1582

32. Phenylacetaldehyde:NAD+ Oxidoreductase Phenylalanine Metabolism Styrene Degradation (r0545), EC 1.2.1.5
   H2O + NAD+ + phenylacetaldehyde -> 2 H+ + NADH + phenylacetate  (cytosol)
   Genes: EC2867750_RS08250
   MetaNetX MNXR652

33. Phenylacetate Coenzyme A Ligase (PACCOAL), EC 6.2.1.30
   ATP + CoA + phenylacetate -> AMP + phenylacetyl-CoA(4-) + Diphosphate  (cytosol)
   Genes: EC2867750_RS08315
   Rhea 20959; KEGG R02539; MetaNetX MNXR102315

34. predicted multicomponent oxygenase/reductase subunit for phenylacetic acid degradation (PHACOAO), EC 1.14.13.149
   H2O + O2 + phenylacetyl-CoA(4-) -> cis-dihydrodiol derivative of phenylacetyl-CoA  (cytosol)

35. Beta-ketoadipyl-CoA thiolase (KACOAT2), EC 2.3.1.16
   CoA + cis-dihydrodiol derivative of phenylacetyl-CoA + H2O -> Acetyl-CoA + 3-hydroxyadipyl-CoA  (cytosol)

Genes: EC2867750_RS01815, 1116031.3.3044_10_13.peg, 1116031.3.3045_10_23.peg, 1116031.3.472_10.peg, 1116031.3.2690_9.peg, EC2867750_RS14905, EC2867750_RS14910, EC2867750_RS15485, EC2867750_RS10000, EC2867750_RS03850, EC2867750_RS14920, EC2867750_RS01820, WP_000057127.1, EC2867750_RS19835, WP_000439850.1, EC2867750_RS09935, EC2867750_RS01825, EC2867750_RS01840, WP_001013499.1, WP_032271303.1, EC2867750_RS18285, 1116031.3.2365_20.peg, 1116031.3.4606_16.peg, 1116031.3.4936_21.peg, 1116031.3.986_21.peg, WP_000160724.1, EC2867750_RS01830, EC2867750_RS08315, EC2867750_RS22975, WP_001005579.1, EC2867750_RS24375, EC2867750_RS14915, EC2867750_RS14925, 1116031.3.958.peg, WP_001707117.1, EC2867750_RS25810, EC2867750_RS09930, WP_000451211.1, 1116031.3.3901_1.peg, EC2867750_RS08250